Cofactor and Prosthetic Group Biosynthesis in Escherichia coli str. K-12 substr. MG1655
Subsystem of EX_glc__D_e10.0-EX_glu__L_e8.33Context_Model (extrevaro/e-merlin), a genome-scale metabolic model of Escherichia coli str. K-12 substr. MG1655. It holds 166 reactions and 154 genes.
The model file names no subsystems; reactions are grouped by the subsystem or pathway that their identifiers have in BiGG, VMH, KEGG or MetaCyc, so a group may be only a fragment of its pathway.

1. Acyl-carrier protein synthase (ACPS1), EC 2.7.8.7
   Apoprotein + CoA => Acyl carrier protein + H+ + Adenosine 3',5'-bisphosphate  (cytosol)
   Genes: acpS [b2563] or acpT [b3475]

2. 4-amino-4-deoxychorismate synthase (ADCS), EC 2.6.1.85
   Chorismate + L-Glutamine => 4-amino-4-deoxychorismate + L-Glutamate  (cytosol)
   Genes: pabB [b1812] and pabA [b3360]

3. 4-aminobenzoate synthase (ADCL), EC 4.1.3.38
   4-amino-4-deoxychorismate => 4-Aminobenzoate + H+ + Pyruvate  (cytosol)
   Genes: pabC [b1096]

4. Dihydropteroate synthase (DHPS2), EC 2.5.1.15
   4-Aminobenzoate + 6-hydroxymethyl-dihydropterin pyrophosphate => Dihydropteroate + Diphosphate  (cytosol)
   Genes: folP [b3177]

5. Dihydrofolate synthase (DHFS), EC 6.3.2.12, 6.3.2.17
   ATP C10H12N5O13P3 + Dihydropteroate + L-Glutamate => ADP C10H12N5O10P2 + 7,8-Dihydrofolate + H+ + Phosphate  (cytosol)
   Genes: folC [b2315]

6. Dihydrofolate reductase (DHFR), EC 1.5.1.3
   7,8-Dihydrofolate + H+ + NADPH <=> NADP+ + 5,6,7,8-Tetrahydrofolate  (cytosol)
   Genes: folA [b0048] or folM [b1606]

7. 1-deoxy-D-xylulose 5-phosphate synthase (DXPS), EC 2.2.1.7
   Glyceraldehyde 3-phosphate + H+ + Pyruvate => CO2 + 1-deoxy-D-xylulose 5-phosphate  (cytosol)
   Genes: dxs [b0420]

8. 1-deoxy-D-xylulose reductoisomerase (DXPRIi), EC 1.1.1.267
   1-deoxy-D-xylulose 5-phosphate + H+ + NADPH => 2-C-methyl-D-erythritol 4-phosphate + NADP+  (cytosol)
   Genes: dxr [b0173]

9. 2-C-methyl-D-erythritol 4-phosphate cytidylyltransferase (MEPCT), EC 2.7.7.60
   2-C-methyl-D-erythritol 4-phosphate + CTP C9H12N3O14P3 + H+ => 4-(cytidine 5'-diphospho)-2-C-methyl-D-erythritol + Diphosphate  (cytosol)
   Genes: ispD [b2747]

10. 4-(cytidine 5'-diphospho)-2-C-methyl-D-erythritol kinase (CDPMEK), EC 2.7.1.148
   4-(cytidine 5'-diphospho)-2-C-methyl-D-erythritol + ATP C10H12N5O13P3 => 2-phospho-4-(cytidine 5'-diphospho)-2-C-methyl-D-erythritol + ADP C10H12N5O10P2 + H+  (cytosol)
   Genes: ispE [b1208]

11. 2-C-methyl-D-erythritol 2,4-cyclodiphosphate synthase (MECDPS), EC 4.6.1.12
   2-phospho-4-(cytidine 5'-diphospho)-2-C-methyl-D-erythritol => 2-C-methyl-D-erythritol 2,4-cyclodiphosphate + CMP C9H12N3O8P  (cytosol)
   Genes: ispF [b2746]

12. 2C-methyl-D-erythritol 2,4 cyclodiphosphate dehydratase (MECDPDH5)
   2-C-methyl-D-erythritol 2,4-cyclodiphosphate + 2 Flavodoxin reduced + H+ => 2 Flavodoxin semi oxidized + 1-hydroxy-2-methyl-2-(E)-butenyl 4-diphosphate + H2O  (cytosol)
   Genes: (fldA [b0684] and ispG [b2515]) or (ispG [b2515] and fldB [b2895])

13. 1-hydroxy-2-methyl-2-(E)-butenyl 4-diphosphate reductase (dmpp) (DMPPS), EC 1.17.1.2
   1-hydroxy-2-methyl-2-(E)-butenyl 4-diphosphate + H+ + NADH => Dimethylallyl diphosphate + H2O + NAD+  (cytosol)
   Genes: ispH [b0029]

14. Dimethylallyltranstransferase (DMATT), EC 2.5.1.1
   Dimethylallyl diphosphate + Isopentenyl diphosphate => Geranyl diphosphate + Diphosphate  (cytosol)
   Genes: ispA [b0421]

15. Geranyltranstransferase (GRTT), EC 2.5.1.10
   Geranyl diphosphate + Isopentenyl diphosphate => Farnesyl diphosphate + Diphosphate  (cytosol)
   Genes: ispA [b0421]

16. Heme O synthase (HEMEOS), EC 2.5.1.-
   Farnesyl diphosphate + H2O + Protoheme C34H30FeN4O4 => Heme O C49H56FeN4O5 + Diphosphate  (cytosol)
   Genes: cyoE [b0428]

17. Octaprenyl pyrophosphate synthase (OCTDPS), EC 2.5.1.90
   Farnesyl diphosphate + 5 Isopentenyl diphosphate => All-trans-Octaprenyl diphosphate + 5 Diphosphate  (cytosol)
   Genes: ispB [b3187]

18. 1,4-dihydroxy-2-naphthoate octaprenyltransferase (DHNAOT4), EC 2.5.1.74
   1,4-Dihydroxy-2-naphthoate + H+ + All-trans-Octaprenyl diphosphate => 2-Demethylmenaquinol 8 + CO2 + Diphosphate  (cytosol)
   Genes: menA [b3930]

19. S-adenosylmethione:2-demthylmenaquinole methyltransferase (menaquinone 8) (AMMQLT8), EC 2.1.1.163
   2-Demethylmenaquinol 8 + S-Adenosyl-L-methionine => S-Adenosyl-L-homocysteine + H+ + Menaquinol 8  (cytosol)
   Genes: ubiE [b3833]

20. Hydroxybenzoate octaprenyltransferase (HBZOPT), EC 2.5.1.39
   4-Hydroxybenzoate + All-trans-Octaprenyl diphosphate => 3-Octaprenyl-4-hydroxybenzoate + Diphosphate  (cytosol)
   Genes: ubiA [b4040]

21. Octaprenyl-hydroxybenzoate decarboxylase (OPHBDC), EC 4.1.1.98
   3-Octaprenyl-4-hydroxybenzoate + H+ => 2-Octaprenylphenol + CO2  (cytosol)
   Genes: ubiX [b2311] and ubiD [b3843]

22. 2-Octaprenylphenol hydroxylase (OPHHX)
   2-Octaprenylphenol + 0.5 O2 => 2-Octaprenyl-6-hydroxyphenol  (cytosol)
   Genes: ubiB [b3835]

23. 2-octaprenyl-6-hydroxyphenol methylase (OHPHM), EC 2.1.1.222
   2-Octaprenyl-6-hydroxyphenol + S-Adenosyl-L-methionine => 2-Octaprenyl-6-methoxyphenol + S-Adenosyl-L-homocysteine + H+  (cytosol)
   Genes: ubiG [b2232]

24. 2-octaprenyl-6-methoxyphenol hydroxylase (OMPHHX)
   2-Octaprenyl-6-methoxyphenol + 0.5 O2 => 2-Octaprenyl-6-methoxy-1,4-benzoquinol  (cytosol)
   Genes: ubiH [b2907]

25. 2-Octaprenyl-6-methoxy-benzoquinol methylase (OMBZLM), EC 2.1.1.201
   2-Octaprenyl-6-methoxy-1,4-benzoquinol + S-Adenosyl-L-methionine => 2-Octaprenyl-3-methyl-6-methoxy- 1,4-benzoquinol + S-Adenosyl-L-homocysteine + H+  (cytosol)
   Genes: ubiE [b3833]

26. 2-Octaprenyl-3-methyl-6-methoxy-1,4-benzoquinol hydroxylase (OMMBLHX)
   2-Octaprenyl-3-methyl-6-methoxy- 1,4-benzoquinol + 0.5 O2 => 2-Octaprenyl-3-methyl-5-hydroxy-6-methoxy-1,4-benzoquinol  (cytosol)
   Genes: ubiF [b0662]

27. 3-Dimethylubiquinonol 3-methyltransferase (DMQMT), EC 2.1.1.64
   2-Octaprenyl-3-methyl-5-hydroxy-6-methoxy-1,4-benzoquinol + S-Adenosyl-L-methionine => S-Adenosyl-L-homocysteine + H+ + Ubiquinol-8  (cytosol)
   Genes: ubiG [b2232]

28. Undecaprenyl diphosphate synthase (UDCPDPS), EC 2.5.1, 2.5.1.31, 2.5.1.
   Farnesyl diphosphate + 8 Isopentenyl diphosphate => 8 Diphosphate + Undecaprenyl diphosphate  (cytosol)
   Genes: ispU [b0174]

29. 1-hydroxy-2-methyl-2-(E)-butenyl 4-diphosphate reductase (ipdp) (IPDPS), EC 1.17.1.2
   1-hydroxy-2-methyl-2-(E)-butenyl 4-diphosphate + H+ + NADH => H2O + Isopentenyl diphosphate + NAD+  (cytosol)
   Genes: ispH [b0029]

30. Pyridoxine 5'-phosphate synthase (PDX5PS)
   1-deoxy-D-xylulose 5-phosphate + NAD+ + O-Phospho-4-hydroxy-L-threonine => CO2 + 2 H2O + H+ + NADH + Pyridoxine 5'-phosphate + Phosphate  (cytosol)
   Genes: pdxA [b0052] and pdxJ [b2564]

31. Pyridoxine 5'-phosphate oxidase (anaerboic (PDX5PO2)
   NAD+ + Pyridoxine 5'-phosphate => H+ + NADH + Pyridoxal 5'-phosphate  (cytosol)

32. D-alanine transaminase (ALATA_D2)
   D-Alanine + Pyridoxal 5'-phosphate => Pyridoxamine 5'-phosphate + Pyruvate  (cytosol)
   Genes: ltaE [b0870] or glyA [b2551]

33. Alanine transaminase (ALATA_L2)
   L-Alanine + Pyridoxal 5'-phosphate => Pyridoxamine 5'-phosphate + Pyruvate  (cytosol)
   Genes: ltaE [b0870] or glyA [b2551]

34. Pyridoxal 5-phosphate phosphatase (PYDXPP), EC 3.1.3.74
   H2O + Pyridoxal 5'-phosphate => Phosphate + Pyridoxal  (cytosol)
   Genes: cof [b0446] or ybhA [b0766] or yigL [b3826]

35. Pyridoxal kinase (PYDXK), EC 2.7.1.35
   ATP C10H12N5O13P3 + Pyridoxal => ADP C10H12N5O10P2 + H+ + Pyridoxal 5'-phosphate  (cytosol)
   Genes: pdxY [b1636] or pdxK [b2418]

36. Thiazole phosphate synthesis (THZPSN3)
   ATP C10H12N5O13P3 + Dehydroglycine + 1-deoxy-D-xylulose 5-phosphate + H+ + IscS with bound sulfur + NADPH => 4-Methyl-5-(2-phosphoethyl)-thiazole + AMP C10H12N5O7P + CO2 + 2 H2O + IscS sulfur acceptor protein + NADP+ + Diphosphate  (cytosol)
   Genes: thiI [b0423] and iscS [b2530] and thiH [b3990] and thiF [b3992] and thiS [b4407]

37. Thiamine-phosphate diphosphorylase (TMPPP), EC 2.5.1.3
   2-Methyl-4-amino-5-hydroxymethylpyrimidine diphosphate + 4-Methyl-5-(2-phosphoethyl)-thiazole + H+ => Diphosphate + Thiamin monophosphate  (cytosol)
   Genes: thiE [b3993]

38. Thiamine-phosphate kinase (TMPK), EC 2.7.4.16
   ATP C10H12N5O13P3 + Thiamin monophosphate => ADP C10H12N5O10P2 + Thiamine diphosphate  (cytosol)
   Genes: thiL [b0417]

39. ISC Cysteine desulfuration (ICYSDS)
   L-Cysteine + IscS sulfur acceptor protein => L-Alanine + IscS with bound sulfur  (cytosol)
   Genes: iscS [b2530]

40. 8-amino-7-oxononanoate synthase (AOXSr2), EC 2.3.1.47
   L-Alanine + Pimeloyl-[acyl-carrier protein] => 8-Amino-7-oxononanoate + Acyl carrier protein + CO2  (cytosol)
   Genes: bioF [b0776]

41. Adenosylmethionine-8-amino-7-oxononanoate transaminase (AMAOTr), EC 2.6.1.62
   8-Amino-7-oxononanoate + S-Adenosyl-L-methionine <=> S-Adenosyl-4-methylthio-2-oxobutanoate + 7,8-Diaminononanoate  (cytosol)
   Genes: bioA [b0774]

42. Dethiobiotin synthase (DBTS), EC 6.3.3.3
   ATP C10H12N5O13P3 + CO2 + 7,8-Diaminononanoate => ADP C10H12N5O10P2 + Dethiobiotin + 3 H+ + Phosphate  (cytosol)
   Genes: bioD [b0778]

43. Biotin synthase (BTS5)
   [2Fe-2S] iron-sulfur cluster + S-Adenosyl-L-methionine + Dethiobiotin => [2Fe-1S] desulfurated iron-sulfur cluster + Biotin + 5'-Deoxyadenosine + H+ + L-Methionine  (cytosol)
   Genes: bioB [b0775]

44. ISC [2Fe-2S] regeneration (I2FE2SR)
   [2Fe-1S] desulfurated iron-sulfur cluster + IscS with bound sulfur + IscU scaffold protein => 4 H+ + IscS sulfur acceptor protein + IscU with bound [2Fe-2S] cluster  (cytosol)
   Genes: iscU [b2529] and iscS [b2530]

45. ISC [2Fe-2S] Synthesis II (I2FE2SS2)
   FADH2 + 2 Fe2+ + 2 IscS with bound sulfur + IscU with bound [2Fe-2S] cluster => FAD + 6 H+ + 2 IscS sulfur acceptor protein + IscU with two bound [2Fe-2S] clusters  (cytosol)
   Genes: iscU [b2529] and iscS [b2530] and cyaY [b3807]

46. ISC [4Fe-4S] Reduction (I4FE4SR)
   FADH2 + 2 H+ + IscU with two bound [2Fe-2S] clusters => FAD + IscU with bound [4Fe-4S] cluster  (cytosol)
   Genes: iscU [b2529]

47. ISC [4Fe-4S] Transfer (I4FE4ST)
   4 H+ + IscU with bound [4Fe-4S] cluster => [4Fe-4S] iron-sulfur cluster + IscU scaffold protein  (cytosol)
   Genes: iscA [b2528] and iscU [b2529]

48. Iron-sulfur cluster damage (peroxide, spontaneous) (FESD1s)
   2 [4Fe-4S] iron-sulfur cluster + Hydrogen peroxide + 2 H+ => 2 [3Fe-4S] damaged iron-sulfur cluster + 2 Iron (Fe3+) + 2 H2O  (cytosol)
   Genes: none (spontaneous)

49. Iron-sulfur cluster repair (FESR)
   [3Fe-4S] damaged iron-sulfur cluster + Fe2+ => [4Fe-4S] iron-sulfur cluster  (cytosol)
   Genes: ytfE [b4209]

50. Lipoate synthase (LIPOS)
   [4Fe-4S] iron-sulfur cluster + 2 S-Adenosyl-L-methionine + H+ + NAD+ + Octanoate (protein bound) => [2Fe-2S] iron-sulfur cluster + 2 5'-Deoxyadenosine + 2 Fe2+ + Lipoate (protein bound) + 2 L-Methionine + NADH  (cytosol)
   Genes: lipA [b0628]

51. 5'-deoxyadenosine nuclosidase (5DOAN)
   5'-Deoxyadenosine + H2O => 5'-deoxyribose + Adenine  (cytosol)
   Genes: mtn [b0159]

52. Ferrochelatase (FCLT), EC 4.99.1.1
   Fe2+ + Protoporphyrin => 2 H+ + Protoheme C34H30FeN4O4  (cytosol)
   Genes: hemH [b0475]

53. ISC [2Fe-2S] Synthesis (I2FE2SS)
   FADH2 + 2 Fe2+ + 2 IscS with bound sulfur + IscU scaffold protein => FAD + 6 H+ + 2 IscS sulfur acceptor protein + IscU with bound [2Fe-2S] cluster  (cytosol)
   Genes: iscU [b2529] and iscS [b2530] and cyaY [b3807]

54. ISC [2Fe-2S] Transfer (I2FE2ST)
   4 H+ + IscU with bound [2Fe-2S] cluster => [2Fe-2S] iron-sulfur cluster + IscU scaffold protein  (cytosol)
   Genes: iscA [b2528] and iscU [b2529]

55. Sirohydrochlorin ferrochelatase (SHCHF), EC 4.99.1.4
   Fe2+ + Sirohydrochlorin => 3 H+ + Siroheme C42H36FeN4O16  (cytosol)
   Genes: cysG [b3368]

56. MoaD sulfuration (nadh, assumed) (MOADSUx)
   IscS with bound sulfur + MoaD Protein with bound AMP + NADH => AMP C10H12N5O7P + IscS sulfur acceptor protein + MoaD Protein with thiocarboxylate + NAD+  (cytosol)
   Genes: moaD [b0784] and iscS [b2530]

57. Molybdopterin synthase (MPTS)
   Cyclic pyranopterin monophosphate + Copper + 2 MoaD Protein with thiocarboxylate => 5 H+ + 2 MoaD Protein with carboxylate + Molybdopterin  (cytosol)
   Genes: moaD [b0784] and moaE [b0785]

58. Molybdopterin synthase sulfurylase (MPTSS)
   ATP C10H12N5O13P3 + H+ + MoaD Protein with carboxylate => MoaD Protein with bound AMP + Diphosphate  (cytosol)
   Genes: moeB [b0826]

59. Molybdopterin adenylyltransferase (MPTAT), EC 2.7.7.75
   ATP C10H12N5O13P3 + H+ + Molybdopterin => Adenylated molybdopterin + Diphosphate  (cytosol)
   Genes: mog [b0009]

60. Bis-molybdenum cofactor synthase (BMOCOS)
   Molybdenum cofactor + Adenylated molybdopterin => AMP C10H12N5O7P + Bis-molybdenum cofactor + Copper  (cytosol)
   Genes: moeA [b0827]

61. Bis-molybdopterin guanine dinucleotide synthase (single GDP) (BMOGDS1)
   Bis-molybdenum cofactor + GTP C10H12N5O14P3 + H+ => Bis-molybdopterin mono-guanine dinucleotide + Diphosphate  (cytosol)
   Genes: mobA [b3857] or (mobB [b3856] and mobA [b3857])

62. Bis-molybdopterin guanine dinucleotide synthase (BMOGDS2)
   Bis-molybdopterin mono-guanine dinucleotide + GTP C10H12N5O14P3 + H+ => Bis-molybdopterin guanine dinucleotide + Diphosphate  (cytosol)
   Genes: mobA [b3857] or (mobB [b3856] and mobA [b3857])

63. Molybdenum cofactor synthase (MOCOS)
   2 H+ + Molybdate + Adenylated molybdopterin => AMP C10H12N5O7P + Copper + H2O + Molybdenum cofactor  (cytosol)
   Genes: moeA [b0827]

64. Molybdopterin cytidine dinucleotide synthase (MOCDS)
   CTP C9H12N3O14P3 + H+ + Molybdenum cofactor => Molybdopterin cytosine dinucleotide + Diphosphate  (cytosol)
   Genes: mocA [b2877]

65. Molybdopterin guanine dinucleotide synthase (MOGDS)
   GTP C10H12N5O14P3 + H+ + Molybdenum cofactor => Molybdopterin guanine dinucleotide + Diphosphate  (cytosol)
   Genes: mobA [b3857] or (mobB [b3856] and mobA [b3857])

66. Gamma-glutamylcysteine synthetase (GLUCYS), EC 6.3.2.2
   ATP C10H12N5O13P3 + L-Cysteine + L-Glutamate => ADP C10H12N5O10P2 + Gamma-L-Glutamyl-L-cysteine + H+ + Phosphate  (cytosol)
   Genes: gshA [b2688]

67. Glutathione synthetase (GTHS), EC 6.3.2.3
   ATP C10H12N5O13P3 + Gamma-L-Glutamyl-L-cysteine + Glycine => ADP C10H12N5O10P2 + Reduced glutathione + H+ + Phosphate  (cytosol)
   Genes: gshB [b2947]

68. Glutamyl-tRNA synthetase (GLUTRS), EC 6.1.1, 6.1.1.17, 6.1.1.24
   ATP C10H12N5O13P3 + L-Glutamate + TRNA (Glu) => AMP C10H12N5O7P + L-Glutamyl-tRNA(Glu) + Diphosphate  (cytosol)
   Genes: gltX [b2400]

69. Glutamyl-tRNA reductase (GLUTRR), EC 1.2.1.70
   L-Glutamyl-tRNA(Glu) + H+ + NADPH => L-Glutamate 1-semialdehyde + NADP+ + TRNA (Glu)  (cytosol)
   Genes: hemA [b1210]

70. Glutamate-1-semialdehyde aminotransferase (G1SAT), EC 5.4.3.8
   L-Glutamate 1-semialdehyde <=> 5-Amino-4-oxopentanoate  (cytosol)
   Genes: hemL [b0154]

71. Porphobilinogen synthase (PPBNGS), EC 4.2.1.24
   2 5-Amino-4-oxopentanoate => 2 H2O + H+ + Porphobilinogen  (cytosol)
   Genes: hemB [b0369]

72. Hydroxymethylbilane synthase (HMBS), EC 2.5.1.61, 4.3.1.8
   H2O + 4 Porphobilinogen => Hydroxymethylbilane + 4 Ammonium  (cytosol)
   Genes: hemC [b3805]

73. Uroporphyrinogen-III synthase (UPP3S), EC 4.2.1.75
   Hydroxymethylbilane => H2O + Uroporphyrinogen III  (cytosol)
   Genes: hemD [b3804]

74. Uroporphyrinogen methyltransferase (UPP3MT), EC 2.1.1.107
   2 S-Adenosyl-L-methionine + Uroporphyrinogen III => 2 S-Adenosyl-L-homocysteine + Dihydrosirohydrochlorin + H+  (cytosol)
   Genes: cysG [b3368] or hemX [b3803]

75. Sirohydrochlorin dehydrogenase (NAD) (SHCHD2), EC 1.3.1.76
   Dihydrosirohydrochlorin + NAD+ => H+ + NADH + Sirohydrochlorin  (cytosol)
   Genes: cysG [b3368]

76. Uroporphyrinogen decarboxylase (uroporphyrinogen III) (UPPDC1), EC 4.1.1.37
   4 H+ + Uroporphyrinogen III => 4 CO2 + Coproporphyrinogen III  (cytosol)
   Genes: hemE [b3997]

77. Coproporphyrinogen oxidase (O2 required) (CPPPGO), EC 1.3.3.3
   Coproporphyrinogen III + 2 H+ + O2 => 2 CO2 + 2 H2O + Protoporphyrinogen IX  (cytosol)
   Genes: hemF [b2436]

78. Protoporphyrinogen oxidase (aerobic) (PPPGO), EC 1.3.3.4
   1.5 O2 + Protoporphyrinogen IX => 3 H2O + Protoporphyrin  (cytosol)
   Genes: hemG [b3850]

79. Protoporphyrinogen oxidase (anaerobic) (PPPGO3), EC 1.3.3.4
   3 Fumarate + Protoporphyrinogen IX => Protoporphyrin + 3 Succinate  (cytosol)
   Genes: hemG [b3850]

80. Oxygen Independent coproporphyrinogen-III oxidase (CPPPGO2), EC 1.3.98.3, 1.3.99.22
   2 S-Adenosyl-L-methionine + Coproporphyrinogen III => 2 CO2 + 2 5'-Deoxyadenosine + 2 L-Methionine + Protoporphyrinogen IX  (cytosol)
   Genes: hemN [b3867]

81. O-Phospho-4-hydroxy-L-threonine:2-oxoglutarate aminotransferase (OHPBAT), EC 2.6.1.52
   L-Glutamate + 2-Oxo-3-hydroxy-4-phosphobutanoate <=> 2-Oxoglutarate + O-Phospho-4-hydroxy-L-threonine  (cytosol)
   Genes: serC [b0907]

82. 2-succinyl-5-enolpyruvyl-6-hydroxy-3-cyclohexene-1-carboxylate synthase (SEPHCHCS), EC 2.2.1.9
   2-Oxoglutarate + H+ + Isochorismate => 2-succinyl-5-enolpyruvyl-6-hydroxy-3-cyclohexene-1-carboxylate + CO2  (cytosol)
   Genes: menD [b2264]

83. 2-succinyl-6-hydroxy-2,4-cyclohexadiene 1-carboxylate synthase (SHCHCS3), EC 4.2.99.20
   2-succinyl-5-enolpyruvyl-6-hydroxy-3-cyclohexene-1-carboxylate => 2-Succinyl-6-hydroxy-2,4-cyclohexadiene-1-carboxylate + Pyruvate  (cytosol)
   Genes: menH [b2263]

84. O-succinylbenzoate-CoA synthase (SUCBZS), EC 4.2.1.113
   2-Succinyl-6-hydroxy-2,4-cyclohexadiene-1-carboxylate => H2O + O-Succinylbenzoate  (cytosol)
   Genes: menC [b2261]

85. O-succinylbenzoate-CoA ligase (SUCBZL), EC 6.2.1.26
   ATP C10H12N5O13P3 + CoA + O-Succinylbenzoate => AMP C10H12N5O7P + Diphosphate + O-Succinylbenzoyl-CoA  (cytosol)
   Genes: menE [b2260]

86. 1,4-dihydroxy-2-napthoyl-CoA synthase (DHNCOAS)
   H+ + O-Succinylbenzoyl-CoA => 1,4-dihydroxy-2-napthoyl-CoA + H2O  (cytosol)
   Genes: menB [b2262]

87. 1,4-dihydroxy-2-napthoyl-CoA thioesterase (DHNCOAT)
   1,4-dihydroxy-2-napthoyl-CoA + H2O => CoA + 1,4-Dihydroxy-2-naphthoate + H+  (cytosol)
   Genes: ybgC [b0736]

88. 4-amino-2-methyl-5-phosphomethylpyrimidine synthetase (AMPMS2)
   5-amino-1-(5-phospho-D-ribosyl)imidazole + H2O + NAD+ => 4-Amino-2-methyl-5-phosphomethylpyrimidine + 2 Formate + 3 H+ + NADH  (cytosol)
   Genes: thiC [b3994]

89. Phosphomethylpyrimidine kinase (PMPK), EC 2.7.4.7
   4-Amino-2-methyl-5-phosphomethylpyrimidine + ATP C10H12N5O13P3 => 2-Methyl-4-amino-5-hydroxymethylpyrimidine diphosphate + ADP C10H12N5O10P2  (cytosol)
   Genes: thiD [b2103]

90. 2-Methyl-4-amino-5-hydroxymethylpyrimidine diphosphatase (2MAHMP)
   2-Methyl-4-amino-5-hydroxymethylpyrimidine diphosphate + H2O => 4-Amino-2-methyl-5-phosphomethylpyrimidine + H+ + Phosphate  (cytosol)
   Genes: cof [b0446] or nudJ [b1134]

91. Aspartate 1-decarboxylase (ASP1DC), EC 4.1.1.11, 4.1.1.15
   L-Aspartate + H+ => Beta-Alanine + CO2  (cytosol)
   Genes: panD [b0131]

92. Pantothenate synthase (PANTS), EC 6.3.2.1
   Beta-Alanine + ATP C10H12N5O13P3 + (R)-Pantoate => AMP C10H12N5O7P + H+ + (R)-Pantothenate + Diphosphate  (cytosol)
   Genes: panC [b0133]

93. Pantothenate kinase (PNTK), EC 2.7.1.33
   ATP C10H12N5O13P3 + (R)-Pantothenate => D-4'-Phosphopantothenate + ADP C10H12N5O10P2 + H+  (cytosol)
   Genes: coaA [b3974]

94. Phosphopantothenate-cysteine ligase (PPNCL2), EC 6.3.2.5
   D-4'-Phosphopantothenate + CTP C9H12N3O14P3 + L-Cysteine => N-((R)-4-Phosphopantothenoyl)-L-cysteine + CMP C9H12N3O8P + H+ + Diphosphate  (cytosol)
   Genes: dfp [b3639]

95. Phosphopantothenoylcysteine decarboxylase (PPCDC), EC 4.1.1.36
   N-((R)-4-Phosphopantothenoyl)-L-cysteine + H+ => CO2 + Pantetheine 4'-phosphate  (cytosol)
   Genes: dfp [b3639]

96. Pantetheine-phosphate adenylyltransferase (PTPATi), EC 2.7.7.3
   ATP C10H12N5O13P3 + H+ + Pantetheine 4'-phosphate => Dephospho-CoA + Diphosphate  (cytosol)
   Genes: coaD [b3634]

97. Dephospho-CoA kinase (DPCOAK), EC 2.7.1.24
   ATP C10H12N5O13P3 + Dephospho-CoA => ADP C10H12N5O10P2 + CoA + H+  (cytosol)
   Genes: coaE [b0103]

98. Triphosphoribosyl-dephospho-CoA synthase (TPRDCOAS), EC 2.4.2.52
   ATP C10H12N5O13P3 + Dephospho-CoA => 2'-(5''-triphosphoribosyl)-3'-dephospho-CoA + Adenine  (cytosol)
   Genes: citG [b0613]

99. L-aspartate oxidase (ASPO3)
   L-Aspartate + Ubiquinone-8 => H+ + Iminoaspartate + Ubiquinol-8  (cytosol)
   Genes: nadB [b2574]

100. Quinolinate synthase (QULNS), EC 2.5.1.72
   Dihydroxyacetone phosphate + Iminoaspartate => 2 H2O + Phosphate + Quinolinate  (cytosol)
   Genes: nadA [b0750]

101. Nicotinate-nucleotide diphosphorylase (carboxylating) (NNDPR), EC 2.4.2.19
   2 H+ + 5-Phospho-alpha-D-ribose 1-diphosphate + Quinolinate => CO2 + Nicotinate D-ribonucleotide + Diphosphate  (cytosol)
   Genes: nadC [b0109]

102. L-aspartate oxidase (ASPO4)
   L-Aspartate + Menaquinone 8 => H+ + Iminoaspartate + Menaquinol 8  (cytosol)
   Genes: nadB [b2574]

103. L-aspartate oxidase (ASPO5), EC 1.5.99
   L-Aspartate + Fumarate => H+ + Iminoaspartate + Succinate  (cytosol)
   Genes: nadB [b2574]

104. L-aspartate oxidase (ASPO6), EC 1.4.3.16
   L-Aspartate + O2 => Hydrogen peroxide + H+ + Iminoaspartate  (cytosol)
   Genes: nadB [b2574]

105. Cob(I)alamin adenosyltransferase (CBLAT), EC 2.5.1.17
   ATP C10H12N5O13P3 + Cob(I)alamin + H+ <=> Adenosylcobalamin + Inorganic triphosphate  (cytosol)
   Genes: btuR [b1270]

106. Tungsten bispterin guanine dinucleotide synthase (single GDP) (BWCOGDS1)
   Tungsten bispterin cofactor + GTP C10H12N5O14P3 + H+ => Tungsten bispterin cofactor mono-guanine dinucleotide + Diphosphate  (cytosol)
   Genes: mobA [b3857] or (mobB [b3856] and mobA [b3857])

107. Tungsten bispterin guanine dinucleotide synthase (BWCOGDS2)
   Tungsten bispterin cofactor mono-guanine dinucleotide + GTP C10H12N5O14P3 + H+ => Tungsten bispterin cofactor guanine dinucleotide + Diphosphate  (cytosol)
   Genes: mobA [b3857] or (mobB [b3856] and mobA [b3857])

108. Chorismate pyruvate lyase (CHRPL), EC 4.1.3.40
   Chorismate => 4-Hydroxybenzoate + Pyruvate  (cytosol)
   Genes: ubiC [b4039]

109. Cyclic pyranopterin monophosphate synthase (CPMPS), EC 4.1.99.18
   GTP C10H12N5O14P3 + H2O => Cyclic pyranopterin monophosphate + Diphosphate  (cytosol)
   Genes: moaA [b0781] and moaC [b0783]

110. 3,4-Dihydroxy-2-butanone-4-phosphate synthase (DB4PS), EC 4.1.99.12
   D-Ribulose 5-phosphate => 3,4-dihydroxy-2-butanone 4-phosphate + Formate + H+  (cytosol)
   Genes: ribB [b3041]

111. Riboflavin synthase (RBFSa), EC 2.5.1.78, 2.5.1.9
   4-(1-D-Ribitylamino)-5-aminouracil + 3,4-dihydroxy-2-butanone 4-phosphate => 6,7-Dimethyl-8-(1-D-ribityl)lumazine + 2 H2O + Phosphate  (cytosol)
   Genes: ribC [b1662]

112. Riboflavin synthase (RBFSb), EC 2.5.1.9
   2 6,7-Dimethyl-8-(1-D-ribityl)lumazine => 4-(1-D-Ribitylamino)-5-aminouracil + Riboflavin C17H20N4O6  (cytosol)
   Genes: ribE [b0415]

113. Riboflavin kinase (RBFK), EC 2.7.1.26
   ATP C10H12N5O13P3 + Riboflavin C17H20N4O6 => ADP C10H12N5O10P2 + FMN C17H19N4O9P + H+  (cytosol)
   Genes: ribF [b0025]

114. FMN adenylyltransferase (FMNAT), EC 2.7.7.2
   ATP C10H12N5O13P3 + FMN C17H19N4O9P + H+ => FAD + Diphosphate  (cytosol)
   Genes: ribF [b0025]

115. FMN reductase (FMNRx), EC 1.5.1.-, 1.5.1.36, 1.5.1.39
   FMN C17H19N4O9P + H+ + NADH => Reduced FMN + NAD+  (cytosol)
   Genes: ssuE [b0937] or fre [b3844]

116. FMN reductase (FMNRx2), EC 1.5.1.-, 1.5.1.38, 1.5.1.39
   FMN C17H19N4O9P + H+ + NADPH => Reduced FMN + NADP+  (cytosol)
   Genes: ssuE [b0937] or fre [b3844] or (cysI [b2763] and cysJ [b2764])

117. Dihydromonapterin reductase (DHMPTR)
   Dihydromonapterin + H+ + NADPH => NADP+ + Tetrahydromonapterin  (cytosol)
   Genes: folM [b1606]

118. Erythrose 4-phosphate dehydrogenase (E4PD), EC 1.2.1.72
   D-Erythrose 4-phosphate + H2O + NAD+ <=> 4-Phospho-D-erythronate + 2 H+ + NADH  (cytosol)
   Genes: gapA [b1779] or epd [b2927]

119. Erythronate 4-phosphate (4per) dehydrogenase (PERD), EC 1.1.1.290
   4-Phospho-D-erythronate + NAD+ <=> H+ + NADH + 2-Oxo-3-hydroxy-4-phosphobutanoate  (cytosol)
   Genes: pdxB [b2320]

120. FAD reductase (FADRx), EC 1.5.1.36, 1.5.1.37, 1.5.1.45
   FAD + H+ + NADH => FADH2 + NAD+  (cytosol)
   Genes: fre [b3844]

121. Formaldehyde dehydrogenase (FALDH2), EC 1.1.1, 1.1.1.284
   Hydroxymethylglutathione + NAD+ <=> S-Formylglutathione + H+ + NADH  (cytosol)
   Genes: frmA [b0356]

122. S-Formylglutathione hydralase (SFGTHi), EC 3.1.2.12
   S-Formylglutathione + H2O => Formate + Reduced glutathione + H+  (cytosol)
   Genes: frmB [b0355] or yeiG [b2154]

123. GDP diphosphokinase (GDPDPK), EC 2.7.6.5
   ATP C10H12N5O13P3 + GDP C10H12N5O11P2 => AMP C10H12N5O7P + H+ + Guanosine 3',5'-bis(diphosphate)  (cytosol)
   Genes: relA [b2784] or spoT [b3650]

124. Guanosine-3',5'-bis(diphosphate) 3'-diphosphatase (PPGPPDP), EC 3.1.7.2
   H2O + Guanosine 3',5'-bis(diphosphate) => GDP C10H12N5O11P2 + Diphosphate  (cytosol)
   Genes: spoT [b3650]

125. Guanosine 3'-diphosphate 5'-triphosphate 3'-diphosphatase (GDPTPDP), EC 3.1.7.2
   Guanosine 3'-diphosphate 5'-triphosphate + H2O => GTP C10H12N5O14P3 + Diphosphate  (cytosol)
   Genes: spoT [b3650]

126. Guanosine-5'-triphosphate,3'-diphosphate diphosphatase (GTPDPDP), EC 3.6.1.11, 3.6.1.40
   Guanosine 3'-diphosphate 5'-triphosphate + H2O => H+ + Phosphate + Guanosine 3',5'-bis(diphosphate)  (cytosol)
   Genes: gpp [b3779]

127. Hydroxyethylthiazole kinase (HETZK), EC 2.7.1.50
   4-Methyl-5-(2-hydroxyethyl)-thiazole + ATP C10H12N5O13P3 => 4-Methyl-5-(2-phosphoethyl)-thiazole + ADP C10H12N5O10P2 + H+  (cytosol)
   Genes: thiM [b2104]

128. Hydroxymethylpyrimidine kinase (ATP) (HMPK1), EC 2.7.1.49
   4-Amino-5-hydroxymethyl-2-methylpyrimidine + ATP C10H12N5O13P3 => 4-Amino-2-methyl-5-phosphomethylpyrimidine + ADP C10H12N5O10P2 + H+  (cytosol)
   Genes: thiD [b2103] or pdxK [b2418]

129. GTP cyclohydrolase I (GTPCI), EC 3.5.4.16
   GTP C10H12N5O14P3 + H2O => 2-Amino-4-hydroxy-6-(erythro-1,2,3-trihydroxypropyl)dihydropteridine triphosphate + Formate + H+  (cytosol)
   Genes: folE [b2153]

130. Dihydroneopterin triphosphate pyrophosphatase (DNTPPA), EC 3.6.1.67
   2-Amino-4-hydroxy-6-(erythro-1,2,3-trihydroxypropyl)dihydropteridine triphosphate + H2O => Dihydroneopterin monophosphate + H+ + Diphosphate  (cytosol)
   Genes: mutT [b0099] or nudB [b1865]

131. Dihydroneopterin monophosphate dephosphorylase (DNMPPA), EC 3.6.1, 3.6.1.-
   Dihydroneopterin monophosphate + H2O => Dihydroneopterin + Phosphate  (cytosol)

132. Dihydroneopterin aldolase reversible (DHNPA2r), EC 4.1.2.25
   Dihydroneopterin <=> 6-hydroxymethyl dihydropterin + Glycolaldehyde  (cytosol)
   Genes: folB [b3058]

133. 6-hydroxymethyl-dihydropterin pyrophosphokinase (HPPK2), EC 2.7.6.3
   6-hydroxymethyl dihydropterin + ATP C10H12N5O13P3 => 6-hydroxymethyl-dihydropterin pyrophosphate + AMP C10H12N5O7P + H+  (cytosol)
   Genes: folK [b0142]

134. GTP cyclohydrolase II (25drapp) (GTPCII2), EC 3.5.4.25
   GTP C10H12N5O14P3 + 3 H2O => 2,5-Diamino-6-(ribosylamino)-4-(3H)-pyrimidinone 5'-phosphate + Formate + 2 H+ + Diphosphate  (cytosol)
   Genes: ribA [b1277]

135. Diaminohydroxyphosphoribosylaminopryrimidine deaminase (25drapp) (DHPPDA2), EC 3.5.4.26
   2,5-Diamino-6-(ribosylamino)-4-(3H)-pyrimidinone 5'-phosphate + H2O + H+ => 5-Amino-6-(5'-phosphoribosylamino)uracil + Ammonium  (cytosol)
   Genes: ribD [b0414]

136. 5-amino-6-(5-phosphoribosylamino)uracil reductase (APRAUR), EC 1.1.1.193
   5-Amino-6-(5'-phosphoribosylamino)uracil + H+ + NADPH => 5-Amino-6-(5'-phosphoribitylamino)uracil + NADP+  (cytosol)
   Genes: ribD [b0414]

137. Pyrimidine phosphatase (PMDPHT), EC 3.1.3.-, 3.1.3.104
   5-Amino-6-(5'-phosphoribitylamino)uracil + H2O => 4-(1-D-Ribitylamino)-5-aminouracil + Phosphate  (cytosol)

138. Isochorismate synthase (ICHORS_copy1), EC 5.4.4.2
   Chorismate <=> Isochorismate  (cytosol)
   Genes: menF [b2265]

139. Isochorismatase (ICHORT), EC 3.3.2.1
   H2O + Isochorismate => 2,3-Dihydro-2,3-dihydroxybenzoate + Pyruvate  (cytosol)
   Genes: entB [b0595]

140. 2,3-dihydro-2,3-dihydroxybenzoate dehydrogenase (DHBD), EC 1.3.1.28
   2,3-Dihydro-2,3-dihydroxybenzoate + NAD+ <=> 2,3-Dihydroxybenzoate + H+ + NADH  (cytosol)
   Genes: entA [b0596]

141. 2,3-dihydroxybenzoate adenylate synthase (DHBS), EC 2.7.7.58
   2,3-Dihydroxybenzoate + ATP C10H12N5O13P3 + H+ => (2,3-Dihydroxybenzoyl)adenylate + Diphosphate  (cytosol)
   Genes: entE [b0594]

142. Enterochelin synthase (ENTCS)
   3 (2,3-Dihydroxybenzoyl)adenylate + 3 L-seryl-AMP => 6 AMP C10H12N5O7P + Enterochelin + 9 H+  (cytosol)
   Genes: entD [b0583]

143. Lipoate-ATP adenylate transferase (LIPATPT), EC 2.7.7.63, 6.3.1.20
   ATP C10H12N5O13P3 + Lipoate => Lipoyl-AMP + Diphosphate  (cytosol)
   Genes: lplA [b4386]

144. Lipoyl-adenylate protein ligase (LIPAMPL)
   Lipoyl-AMP => AMP C10H12N5O7P + Lipoate (protein bound)  (cytosol)
   Genes: lplA [b4386]

145. Malonyl-CoA methyltransferase (MALCOAMT)
   S-Adenosyl-L-methionine + Malonyl CoA C24H33N7O19P3S => S-Adenosyl-L-homocysteine + Malonyl-CoA methyl ester  (cytosol)
   Genes: bioC [b0777]

146. 3-Oxo-glutaryl-[ACP] methyl ester synthase (OGMEACPS)
   H+ + Malonyl-[acyl-carrier protein] + Malonyl-CoA methyl ester => CO2 + CoA + 3-Oxo-glutaryl-[acyl-carrier protein] methyl ester  (cytosol)
   Genes: fabH [b1091]

147. 3-Oxo-glutaryl-[ACP] methyl ester reductase (OGMEACPR)
   H+ + NADPH + 3-Oxo-glutaryl-[acyl-carrier protein] methyl ester => 3-Hydroxyglutaryl-[acyl-carrier protein] methyl ester + NADP+  (cytosol)
   Genes: fabG [b1093]

148. 3-Oxo-glutaryl-[ACP] methyl ester dehydratase (OGMEACPD), EC 4.2.1.59
   3-Hydroxyglutaryl-[acyl-carrier protein] methyl ester => Enoylglutaryl-[acyl-carrier protein] methyl ester + H2O  (cytosol)
   Genes: fabZ [b0180]

149. Enoylglutaryl-[ACP] methyl ester reductase (EGMEACPR), EC 1.3.1.10
   Enoylglutaryl-[acyl-carrier protein] methyl ester + H+ + NADPH => Glutaryl-[acyl-carrier protein] methyl ester + NADP+  (cytosol)
   Genes: fabI [b1288]

150. 3-Oxo-pimeloyl-[ACP] methyl ester synthase (OPMEACPS)
   Glutaryl-[acyl-carrier protein] methyl ester + H+ + Malonyl-[acyl-carrier protein] => Acyl carrier protein + CO2 + 3-Oxo-pimeloyl-[acyl-carrier protein] methyl ester  (cytosol)
   Genes: fabB [b2323]

151. 3-Oxo-pimeloyl-[ACP] methyl ester reductase (OPMEACPR)
   H+ + NADPH + 3-Oxo-pimeloyl-[acyl-carrier protein] methyl ester => 3-Hydroxypimeloyl-[acyl-carrier protein] methyl ester + NADP+  (cytosol)
   Genes: fabG [b1093]

152. 3-Oxo-pimeloyl-[ACP] methyl ester dehydratase (OPMEACPD), EC 4.2.1.59
   3-Hydroxypimeloyl-[acyl-carrier protein] methyl ester => Enoylpimeloyl-[acyl-carrier protein] methyl ester + H2O  (cytosol)
   Genes: fabZ [b0180]

153. Enoylpimeloyl-[ACP] methyl ester reductase (EPMEACPR), EC 1.3.1.10
   Enoylpimeloyl-[acyl-carrier protein] methyl ester + H+ + NADPH => NADP+ + Pimeloyl-[acyl-carrier protein] methyl ester  (cytosol)
   Genes: fabI [b1288]

154. Pimeloyl-[ACP] methyl ester esterase (PMEACPE), EC 3.1.1.85
   H2O + Pimeloyl-[acyl-carrier protein] methyl ester => Methanol + Pimeloyl-[acyl-carrier protein]  (cytosol)
   Genes: bioH [b3412]

155. 3-methyl-2-oxobutanoate hydroxymethyltransferase (MOHMT), EC 2.1.2.11
   3-Methyl-2-oxobutanoate + H2O + 5,10-Methylenetetrahydrofolate => 2-Dehydropantoate + 5,6,7,8-Tetrahydrofolate  (cytosol)
   Genes: panB [b0134]

156. 2-dehydropantoate 2-reductase (DPR), EC 1.1.1.169
   2-Dehydropantoate + H+ + NADPH => NADP+ + (R)-Pantoate  (cytosol)
   Genes: panE [b0425] or ilvC [b3774]

157. NAD diphosphatase (NADDP), EC 3.6.1.22, 3.6.1.9
   H2O + NAD+ => AMP C10H12N5O7P + 2 H+ + NMN C11H14N2O8P  (cytosol)
   Genes: ligA [b2411] or nudC [b3996]

158. Nicotinamide-nucleotide adenylyltransferase (NMNAT), EC 2.7.7.1, 2.7.7.18
   ATP C10H12N5O13P3 + H+ + NMN C11H14N2O8P => NAD+ + Diphosphate  (cytosol)
   Genes: nadD [b0639] or nadR [b4390]

159. NAD kinase (NADK), EC 2.7.1.23
   ATP C10H12N5O13P3 + NAD+ => ADP C10H12N5O10P2 + H+ + NADP+  (cytosol)
   Genes: nadK [b2615]

160. NAD synthase (nh3) (NADS1), EC 6.3.1.5, 6.3.5.1
   ATP C10H12N5O13P3 + Deamino-NAD+ + Ammonium => AMP C10H12N5O7P + H+ + NAD+ + Diphosphate  (cytosol)
   Genes: nadE [b1740]

161. Octanoate non-lipoylated apo domain ligase (OCTNLL)
   ATP C10H12N5O13P3 + H+ + Octanoate (n-C8:0) => AMP C10H12N5O7P + Octanoate (protein bound) + Diphosphate  (cytosol)
   Genes: lplA [b4386]

162. Alpha-ribazole 5-phosphate phosphatase (RZ5PP), EC 3.1.3.73
   N1-(5-Phospho-alpha-D-ribosyl)-5,6-dimethylbenzimidazole + H2O => Phosphate + N1-(alpha-D-ribosyl)-5,6-dimethylbenzimidazole  (cytosol)
   Genes: cobC [b0638]

163. (L-seryl)adenylate synthase (SERASr)
   ATP C10H12N5O13P3 + H+ + L-Serine <=> Diphosphate + L-seryl-AMP  (cytosol)
   Genes: entF [b0586]

164. Pyridoxamine kinase (PYDAMK), EC 2.7.1.35
   ATP C10H12N5O13P3 + Pyridoxamine => ADP C10H12N5O10P2 + H+ + Pyridoxamine 5'-phosphate  (cytosol)
   Genes: pdxK [b2418]

165. Pyridoxine kinase (PYDXNK), EC 2.7.1.35
   ATP C10H12N5O13P3 + Pyridoxine => ADP C10H12N5O10P2 + H+ + Pyridoxine 5'-phosphate  (cytosol)
   Genes: pdxK [b2418]

166. Tyrosine lyase (TYRL), EC 4.1.99.19
   S-Adenosyl-L-methionine + NADPH + L-Tyrosine => P-Cresol + 5'-Deoxyadenosine + Dehydroglycine + H+ + L-Methionine + NADP+  (cytosol)
   Genes: thiG [b3991]